Nostoc_punctiforme_PCC_73102_net_KBase_model (jackmeersman/ComputationalBiologyResearch): Chlorocyclohexane and chlorobenzene degradation
Organism: Nostoc punctiforme PCC 73102
3 reactions and 2 genes.
The model file names no subsystems; reactions are grouped by the subsystem or pathway that their identifiers have in BiGG, VMH, KEGG or MetaCyc, so a group may be only a fragment of its pathway.

1. 3-oxoadipate:NAD(P)+ oxidoreductase, EC 1.3.1.32
   2 NADH + H+ + 2,5-Dichloro-4-oxohex-2-enedioate <=> 2 NAD + Cl- + 2-Chloro-3-oxoadipate  (cytosol_0)
   Genes: kb|g.27055.CDS.6143

2. rxn06904, EC 1.3.1.32
   NADH + 2-Chloromaleylacetate <=> NAD + Cl- + Maleylacetate  (cytosol_0)
   Genes: kb|g.27055.CDS.6143

3. cis 2 Chloro 4 carboxymethylenebut 2 en 1 4 olide cis trans isomerase, EC 5.2.1.10
   cis-2-Chlorodienelactone <=> trans-2-Chlorodienelactone  (cytosol_0)
   Genes: kb|g.27055.CDS.7562

Genes: kb|g.27055.CDS.6143, kb|g.27055.CDS.7562